filtered-Reactions.tbl (DriesClose/Validation-PaRMMoSaHN): phenylethanol biosynthesis
Organism: an organism or community that the file does not name
17 reactions and 4 genes.

reaction | equation | compartment | EC | gene rule | PMID
rxn00543_c0: Ethanol:NAD+ oxidoreductase | NAD + Ethanol <=> H+ + NADH + Acetaldehyde | cytosol | 1.1.1.1 | HFBJIN_01535 | -
rxn00763_c0: Glycerol:NAD+ oxidoreductase | NAD + Glycerol <=> H+ + NADH + D-Glyceraldehyde | cytosol | 1.1.1.1 | HFBJIN_01535 or HFBJIN_19080 | -
rxn01530_c0: Retinol:NAD+ oxidoreductase | NAD + Retinol <=> H+ + NADH + Retinal | cytosol | 1.1.1.1 | HFBJIN_01535 | -
rxn01710_c0: Propane-1,3-diol:NAD+ 1-oxidoreductase | H+ + NADH + Propanal <=> NAD + Optal | cytosol | 1.1.1.1 | HFBJIN_01535 or HFBJIN_10030 or HFBJIN_23140 | -
rxn01902_c0: Phenylethylalcohol:NAD+ oxidoreductase | NAD + 2-phenylethanol <=> H+ + NADH + alpha-Tolualdehyde | cytosol | 1.1.1.1 | HFBJIN_01535 | -
rxn02996_c0: 4-Hydroxyphenylethanol:NAD+ oxidoreductase | NAD + Tyrosol <=> H+ + NADH + 4-Hydroxyphenylacetaldehyde | cytosol | 1.1.1.1 | HFBJIN_01535 | -
rxn03282_c0: rxn03282 | NAD + 5beta-Cholestane-3alpha,7alpha,26-triol <=> H+ + NADH + 3alpha,7alpha-Dihydroxy-5beta-cholestan-26-al | cytosol | 1.1.1.1 | HFBJIN_01535 | -
rxn03333_c0: 3,4-Dihydroxyphenylethyleneglycol:NAD+ oxidoreductase | NAD + 3,4-Dihydroxyphenylethyleneglycol <=> H+ + NADH + 3,4-Dihydroxymandelaldehyde | cytosol | 1.1.1.1 | HFBJIN_01535 | -
rxn03955_c0: 3-Methylbutanol:NAD(P) oxidoreductase | NAD + Isoamyl alcohol <=> H+ + NADH + 3-Methylbutanal | cytosol | 1.1.1.1 | HFBJIN_01535 | -
rxn04726_c0: 1-hydroxymethylnaphthalene:NAD+ oxidoreductase | NAD + 1-Naphthalenemethanol <=> H+ + NADH + 1-Naphthaldehyde | cytosol | 1.1.1.1 | HFBJIN_01535 | -
rxn04736_c0: (2-naphthyl)methanol:NAD+ oxidoreductase | NAD + (2-Naphthyl)methanol <=> H+ + NADH + 2-Naphthaldehyde | cytosol | 1.1.1.1 | HFBJIN_01535 | -
rxn04908_c0: Trichloroethanol:NAD+ oxidoreductase | H+ + NADH + Chloral hydrate => H2O + NAD + Trichloroethanol | cytosol | 1.1.1.1 | HFBJIN_01535 | -
rxn11809_c0: alcophosphamide:NAD+ oxidoreductase | H+ + NADH + Aldophosphamide <=> NAD + Alcophosphamide | cytosol | 1.1.1.1 | HFBJIN_01535 | -
rxn11834_c0: 2-phenyl-1,3-propanediol monocarbamate:NAD+ oxidoreductase | NAD + 2-Phenyl-1,3-propanediol monocarbamate <=> H+ + NADH + 3-Carbamoyl-2-phenylpropionaldehyde | cytosol | 1.1.1.1 | HFBJIN_01535 | -
rxn11838_c0: 4-hydroxy-5-phenyltetrahydro-1,3-oxazin-2-one:NAD+ oxidoreductase | NAD + 4-Hydroxy-5-phenyltetrahydro-1,3-oxazin-2-one <=> H+ + NADH + 5-Phenyl-1,3-oxazinane-2,4-dione | cytosol | 1.1.1.1 | HFBJIN_01535 | -
rxn14054_c0: trans-3-Chloro-2-propene-1-ol:NAD+ oxidoreductase | NAD + trans-3-Chloro-2-propene-1-ol <=> H+ + NADH + 3-Chloroallyl aldehyde | cytosol | 1.1.1.1 | HFBJIN_01535 | -
rxn14089_c0: cis-3-Chloro-2-propene-1-ol:NAD+ oxidoreductase | NAD + cis-3-Chloro-2-propene-1-ol <=> H+ + NADH + cis-3-Chloroallyl aldehyde | cytosol | 1.1.1.1 | HFBJIN_01535 | -